Cardiolipin Biosynthesis CL(22:5(4Z,7Z,10Z,13Z,16Z)/16:1(9Z)/16:0/22:6(4Z,7Z,10Z,13Z,16Z,19Z)) (SMP0236773)

Organism: Homo sapiens
Category: Metabolite Pathway / Metabolic

Description:
Cardiolipin (CL) is an important component of the inner mitochondrial membrane where it constitutes about 20% of the total lipid composition. It is essential for the optimal function of numerous enzymes that are involved in mitochondrial energy metabolism (Wikipedia). Cardiolipin biosynthesis occurs mainly in the mitochondria, but there also exists an alternative synthesis route for CDP-diacylglycerol that takes place in the endoplasmic reticulum. This second route may supplement this pathway. All membrane-localized enzymes are coloured dark green in the image. First, dihydroxyacetone phosphate (or glycerone phosphate) from glycolysis is used by the cytosolic enzyme glycerol-3-phosphate dehydrogenase [NAD(+)] to synthesize sn-glycerol 3-phosphate. Second, the mitochondrial outer membrane enzyme glycerol-3-phosphate acyltransferase esterifies an acyl-group to the sn-1 position of sn-glycerol 3-phosphate to form 1-acyl-sn-glycerol 3-phosphate (lysophosphatidic acid or LPA). Third, the enzyme 1-acyl-sn-glycerol-3-phosphate acyltransferase converts LPA into phosphatidic acid (PA or 1,2-diacyl-sn-glycerol 3-phosphate) by esterifying an acyl-group to the sn-2 position of the glycerol backbone. PA is then transferred to the inner mitochondrial membrane to continue cardiolipin synthesis. Fourth, magnesium-dependent phosphatidate cytidylyltransferase catalyzes the conversion of PA into CDP-diacylglycerol. Fifth, CDP-diacylglycerol--glycerol-3-phosphate 3-phosphatidyltransferase synthesizes phosphatidylglycerophosphate (PGP). Sixth, phosphatidylglycerophosphatase and protein-tyrosine phosphatase dephosphorylates PGP to form phosphatidylglycerol (PG). Last, cardiolipin synthase catalyzes the synthesis of cardiolipin by transferring a phosphatidyl group from a second CDP-diacylglycerol to PG. It requires a divalent metal cation cofactor.

Proteins:
Glycerol-3-phosphate dehydrogenase [NAD(+)], cytoplasmic (GPD1, P21695); 1-Acyl-sn-glycerol-3-phosphate acyltransferase epsilon (AGPAT5, Q9NUQ2); Phosphatidate cytidylyltransferase 2 (CDS2, O95674); CDP-diacylglycerol--glycerol-3-phosphate 3-phosphatidyltransferase, mitochondrial (PGS1, Q32NB8); Phosphatidylglycerophosphatase and protein-tyrosine phosphatase 1 (PTPMT1, Q8WUK0); Cardiolipin synthase (CRLS1, Q9UJA2); Glycerol-3-phosphate acyltransferase

Genes in the diagram:
GPAM

Metabolites:
CDP-DG(16:0/22:6(4Z,7Z,10Z,13Z,16Z,19Z)); CDP-DG(22:5(4Z,7Z,10Z,13Z,16Z)/16:1(9Z)); Coenzyme A; Cytidine monophosphate; Cytidine triphosphate; Dihydroxyacetone phosphate; Glycerol 3-phosphate; Hydrogen Ion; LysoPA(22:5(4Z,7Z,10Z,13Z,16Z)/0:0); NAD; NADH; Osbondoyl-CoA; PA(22:5(4Z,7Z,10Z,13Z,16Z)/16:1(9Z)); Palmitoleyl-CoA; PG(16:0/16:0); PGP(22:5(4Z,7Z,10Z,13Z,16Z)/16:1(9Z)); Phosphate; Pyrophosphate; Water

Reactions among these elements:
1. Dihydroxyacetone phosphate + NADH => Glycerol 3-phosphate + NAD; catalysed by Glycerol-3-phosphate dehydrogenase [NAD(+)], cytoplasmic (GPD1)
2. Osbondoyl-CoA + Glycerol 3-phosphate => Coenzyme A + LysoPA(22:5(4Z,7Z,10Z,13Z,16Z)/0:0); catalysed by Glycerol-3-phosphate acyltransferase (GPAM)
3. LysoPA(22:5(4Z,7Z,10Z,13Z,16Z)/0:0) + Palmitoleyl-CoA => PA(22:5(4Z,7Z,10Z,13Z,16Z)/16:1(9Z)) + Coenzyme A; catalysed by 1-Acyl-sn-glycerol-3-phosphate acyltransferase epsilon (AGPAT5)
4. Cytidine triphosphate + PA(22:5(4Z,7Z,10Z,13Z,16Z)/16:1(9Z)) => Pyrophosphate + CDP-DG(22:5(4Z,7Z,10Z,13Z,16Z)/16:1(9Z)); catalysed by Phosphatidate cytidylyltransferase 2 (CDS2)
5. CDP-DG(22:5(4Z,7Z,10Z,13Z,16Z)/16:1(9Z)) + Glycerol 3-phosphate => PGP(22:5(4Z,7Z,10Z,13Z,16Z)/16:1(9Z)) + Cytidine monophosphate; catalysed by CDP-diacylglycerol--glycerol-3-phosphate 3-phosphatidyltransferase, mitochondrial (PGS1)

References:
PMID 16678169, PMID 21173190, PMID 22409430, PMID 18238778, PMID 16460752, PMID 24549054, PMID 7772607, PMID 14702039, PMID 17974005